AGORA2 Enterococcus faecalis 182970: Exchange/demand reaction
Organism: Enterococcus faecalis 182970
182 reactions and 121 genes.

1. Demand for ATP, Cytosolic
   ATP + H2O -> ADP + H+ + phosphate  (cytosol)

2. DNA replication
   -> DNA replication  (cytosol)
   Genes: Q9I_RS11120 and Q9I_RS16395 and unknown gene and Q9I_RS15065 and unknown gene and Q9I_RS05270 and Q9I_RS16415 and Q9I_RS04895 and Q9I_RS14915 and Q9I_RS05355 and Q9I_RS10710 and Q9I_RS16410 and Q9I_RS12910 and Q9I_RS10800 and Q9I_RS04890 and Q9I_RS12905 and Q9I_RS04735 and Q9I_RS16390 and Q9I_RS05215 and (Q9I_RS17635 or Q9I_RS16425 or Q9I_RS0103150 or Q9I_RS11675) and (Q9I_RS06215 or Q9I_RS12200) and Q9I_RS05275 and Q9I_RS09410

3. Protein biosynthesis
   -> Protein biosynthesis  (cytosol)
   Genes: Q9I_RS09225 and Q9I_RS16440 and Q9I_RS17125 and Q9I_RS15765 and Q9I_RS12525 and unknown gene and Q9I_RS09395 and Q9I_RS11790 and Q9I_RS17165 and Q9I_RS08180 and Q9I_RS17100 and Q9I_RS09190 and Q9I_RS17130 and Q9I_RS17195 and Q9I_RS09220 and Q9I_RS17105 and Q9I_RS11325 and Q9I_RS10500 and Q9I_RS17190 and Q9I_RS17075 and Q9I_RS09265 and Q9I_RS04265 and Q9I_RS15210 and Q9I_RS17200 and Q9I_RS17220 and Q9I_RS07860 and Q9I_RS17115 and (Q9I_RS16020 or Q9I_RS16820) and (Q9I_RS14550 or Q9I_RS07685 or Q9I_RS17170) and Q9I_RS17180 and Q9I_RS17145 and Q9I_RS14960 and Q9I_RS17240 and Q9I_RS16385 and Q9I_RS17120 and Q9I_RS16590 and (Q9I_RS13345 or Q9I_RS04055) and Q9I_RS17110 and Q9I_RS12045 and Q9I_RS10505 and Q9I_RS17230 and Q9I_RS14475 and Q9I_RS09530 and (Q9I_RS11100 or Q9I_RS07680) and Q9I_RS06730 and Q9I_RS17400 and Q9I_RS17135 and Q9I_RS17150 and Q9I_RS08175 and Q9I_RS11780 and (Q9I_RS08865 or Q9I_RS10325) and Q9I_RS05720 and Q9I_RS12050 and Q9I_RS15185 and Q9I_RS10900 and Q9I_RS12885 and Q9I_RS16600 and Q9I_RS17140 and Q9I_RS16430 and Q9I_RS14925 and Q9I_RS17185 and Q9I_RS14470 and (Q9I_RS07670 or Q9I_RS14545 or Q9I_RS10565 or Q9I_RS10890) and Q9I_RS12890 and Q9I_RS17155 and Q9I_RS09050 and Q9I_RS07000 and Q9I_RS11975 and Q9I_RS12895 and Q9I_RS10495 and Q9I_RS17160 and Q9I_RS17225 and Q9I_RS07005 and Q9I_RS17175 and Q9I_RS16420 and Q9I_RS17070 and Q9I_RS17375

4. RNA transcription
   -> RNA transcription  (cytosol)
   Genes: Q9I_RS15060 and Q9I_RS17235 and Q9I_RS05180 and Q9I_RS14445 and Q9I_RS05350 and Q9I_RS06625 and Q9I_RS14440 and unknown gene and Q9I_RS07865 and Q9I_RS16380 and Q9I_RS06620 and Q9I_RS06265 and unknown gene

Boundary reactions, cytosol, leaves the system: 2-(Hydroxymethyl)phenol; 4-Hydroxy-benzyl alcohol; 5-deoxyribose; 5-Methylthio-D-ribose; S-Adenosyl-4-methylthio-2-oxobutanoate; glycolaldehyde; Hydroquinone; Sodium; teichuronic acid (GlcA + GalNac, 45 repeating unit).

Boundary reactions, cytosol, both ways: 4,5-dihydroxy-2,3-pentanedione; Produced biomass; Peptidoglycan polymer (n-1 subunits).

Boundary reactions, extracellular space, both ways: 1,5-Diaminopentane; 2-Oxobutanoate; L-dopa; 4-Aminobenzoate; 4-Amino-5-hydroxymethyl-2-methylpyrimidine; 5-Fluorouracil; 5-Methyltetrahydrofolate; 7-Aminoclonazepam; Acetate; Acetaldehyde; N-acetyl-D-glucosamine; (R)-Acetoin; Adenine; Adenosine; Adenosylcobalamin; L-alanine; L-alanyl-L-aspartate; L-alanyl-L-glutamine; L-alanyl-L-glutamate; L-alanylglycine; L-alanyl-L-histidine; L-alanyl-L-leucine; L-alanyl-L-threonine; Allantoin; 7-Amino Nitrozepam; L-arabinose; Arbutin; L-arginine; Arsenobetaine; L-asparagine; L-aspartate; Biotin; calcium(2+); Cob(I)alamin; Cob(II)alamin; Cadmium; cellobiose; L-cysteinylglycine; Chloramphenicol; Choline; Choline sulfate; Citrate; Chloride; Carbon dioxide; Co2+; L-Carnitine; cytosine; crotonobetaine; Cu2+; L-cysteine; Clonazepam; Gemcitabine; 2,2-Difluorodeoxyuridine; Dopamine; 2-deoxy-D-ribose; Ethanolamine; Ethanol; 5-Fluorocytosine; Fe2+; Fe3+; Ferrichrome; Folate; Formate; D-Fructose; D-Galactose; galactitol; D-Glucosamine; gamma-butyrobetaine; D-glucose; D-gluconate; L-glutamine; L-glutamate; Glycine; Glycyl-L-asparagine; Glycyl-L-aspartate; glycine betaine; Glycerol; Gly-Cys; Glycyl-L-glutamine; Glycyl-L-glutamate; Glycylleucine; Glycyl-L-methionine; Glycylphenylalanine; Glycylproline; Glycyl-L-tyrosine; Guanine; proton; Water; Hydrogen sulfide; Hg2+; L-histidine; Hypoxanthine; L-isoleucine; potassium; Kestose (2 fru, 1 glc inulin-type fructo-oligosaccharide); Kestopentaose (4 fru, 1 glc inulin-type fructo-oligosaccharide); Kestotetraose (3 fru, 1 glc inulin-type fructo-oligosaccharide); D-lactate; L-lactate; Lactose; L-leucine; L-lysine; L-malate; Maltose; Maltohexaose; maltotriose; D-Mannose; D-Methionine; L-methionine; L-methionyl-L-alanine; L-methionine-R-sulfoxide; L-Methionine Sulfoxide; magnesium; Mn2+; D-Mannitol; Menaquinone 7; Menaquinone 8; Sodium; Nicotinate; Nitrosochloramphenicol; Ammonium; NMN; Nitrite; Nitrate; Nitrazepam, Benzalin, Neozepam; O2; Ornithine; Lead; L-phenylalanine; Protoheme; hydrogenphosphate; Pimelate; (R)-Pantothenate; Diphosphate; L-proline; Putrescine; Pyridoxamine; Pyridoxal; Pyridoxine; Pyruvate; Ubiquinone-8; R406; R788 (Fostamatinib); D-ribose; Riboflavin; Salicin; D-glucitol; L-serine; sulfate; Spermidine.

Boundary reactions, extracellular space, both ways: Succinate; Sucrose; 5,6,7,8-Tetrahydrofolate; Thiamin; L-threonine; trimethylamine; Trimethylamine N-oxide; Trehalose; L-tryptophan; Tyramine; L-tyrosine; uracil; Urea; L-valine; Xanthine; Zinc.